Gut microbiome atlas model msp_0499: Aminobenzoate degradation
Organism: [Clostridium] sp. CAG:590 (metagenomic species pangenome msp_0499)
5 reactions.
The model file names no subsystems; reactions are grouped by the subsystem or pathway that their identifiers have in BiGG, VMH, KEGG or MetaCyc, so a group may be only a fragment of its pathway.

reaction | equation | compartment | EC | gene rule | PMID
rxn01034: Benzoyl phosphate phosphohydrolase | H2O + Benzoyl phosphate → Phosphate + 2 H+ + Benzoate | cytosol | 3.6.1.7 | - | -
rxn03870: Nitrile aminohydrolase | 2 H2O + Cyanobenzene ⇌ NH3 + Benzoate | cytosol | 3.5.5.1 | - | -
rxn02808: anthranilyl-CoA,NADH:oxygen oxidoreductase (de-aromatizing) | 2 NADH + O2 + 2 H+ + Anthranilyl-CoA → H2O + 2 NAD + 2-Amino-5-oxo-cyclohex-1-enecarboxy-CoA | cytosol | 1.14.13.40 | - | -
rxn02809: anthranilyl-CoA,NADH:oxygen oxidoreductase (de-aromatizing) | 2 NADPH + O2 + 2 H+ + Anthranilyl-CoA → H2O + 2 NADP + 2-Amino-5-oxo-cyclohex-1-enecarboxy-CoA | cytosol | 1.14.13.40 | - | -
rxn07623: 3-hydroxy-5-oxohexanoyl-CoA:acetate CoA-transferase | Acetyl-CoA + 3-Hydroxy-5-oxohexanoate ⇌ Acetate + 3-Hydroxy-5-oxohexanoyl-CoA | cytosol | 2.8.3.8 | - | -